Gut microbiome atlas model msp_0540: Vitamin B6 metabolism
Organism: [Clostridium] sp. CAG:448 (metagenomic species pangenome msp_0540)
9 reactions.
The model file names no subsystems; reactions are grouped by the subsystem or pathway that their identifiers have in BiGG, VMH, KEGG or MetaCyc, so a group may be only a fragment of its pathway.

1. Pyridoxamine:oxygen oxidoreductase (deaminating), EC 1.4.3.5
   H2O + O2 + PM -> NH3 + H2O2 + Pyridoxal  (cytosol)

2. ATP:pyridoxal 5'-phosphotransferase, EC 2.7.1.35
   ATP + Pyridoxal -> ADP + Pyridoxal phosphate  (cytosol)

3. Pyridoxine:oxygen oxidoreductase (deaminating), EC 1.1.3.12, 1.4.3.5
   O2 + Pyridoxol -> H2O2 + Pyridoxal  (cytosol)

4. ATP:pyridoxal 5'-phosphotransferase, EC 2.7.1.35
   ATP + Pyridoxol -> ADP + Pyridoxine phosphate  (cytosol)

5. Pyridoxine 5-phosphate:oxygen oxidoreductase (deaminating), EC 1.4.3.5
   O2 + Pyridoxine phosphate -> Pyridoxal phosphate + H2O2  (cytosol)

6. ATP:pyridoxal 5'-phosphotransferase, EC 2.7.1.35
   ATP + PM -> ADP + Pyridoxamine phosphate  (cytosol)

7. Pyridoxamine-5'-phosphate:oxygen oxidoreductase (deaminating), EC 1.4.3.5
   H2O + O2 + Pyridoxamine phosphate -> NH3 + Pyridoxal phosphate + H2O2  (cytosol)

8. O-Phospho-4-hydroxy-L-threonine:2-oxoglutarate aminotransferase, EC 2.6.1.52
   2-Oxoglutarate + 4-(Phosphonooxy)-threonine <-> L-Glutamate + 2-Oxo-3-hydroxy-4-phosphobutanoate  (cytosol)

9. O-Phospho-4-hydroxy-L-threonine phospho-lyase (adding water), EC 4.2.3.1
   H2O + 4-(Phosphonooxy)-threonine -> Phosphate + H+ + 4-Hydroxy-L-threonine  (cytosol)